Cardiolipin Biosynthesis CL(15:0/18:2(9Z,12Z)/20:4(8Z,11Z,14Z,17Z)/22:0) (SMP0098135, PW099158)

Organism: Drosophila melanogaster
Category: Metabolite Pathway / Metabolic

Description
Cardiolipin (CL) is an important component of the inner mitochondrial membrane where it constitutes about 20% of the total lipid composition. It is essential for the optimal function of numerous enzymes that are involved in mitochondrial energy metabolism (Wikipedia). Cardiolipin biosynthesis occurs mainly in the mitochondria, but there also exists an alternative synthesis route for CDP-diacylglycerol that takes place in the endoplasmic reticulum. This second route may supplement this pathway. All membrane-localized enzymes are coloured dark green in the image. First, dihydroxyacetone phosphate (or glycerone phosphate) from glycolysis is used by the cytosolic enzyme glycerol-3-phosphate dehydrogenase [NAD(+)] to synthesize sn-glycerol 3-phosphate. Second, the mitochondrial outer membrane enzyme glycerol-3-phosphate acyltransferase esterifies an acyl-group to the sn-1 position of sn-glycerol 3-phosphate to form 1-acyl-sn-glycerol 3-phosphate (lysophosphatidic acid or LPA). Third, the enzyme 1-acyl-sn-glycerol-3-phosphate acyltransferase converts LPA into phosphatidic acid (PA or 1,2-diacyl-sn-glycerol 3-phosphate) by esterifying an acyl-group to the sn-2 position of the glycerol backbone. PA is then transferred to the inner mitochondrial membrane to continue cardiolipin synthesis. Fourth, magnesium-dependent phosphatidate cytidylyltransferase catalyzes the conversion of PA into CDP-diacylglycerol. Fifth, CDP-diacylglycerol--glycerol-3-phosphate 3-phosphatidyltransferase synthesizes phosphatidylglycerophosphate (PGP). Sixth, phosphatidylglycerophosphatase and protein-tyrosine phosphatase dephosphorylates PGP to form phosphatidylglycerol (PG). Last, cardiolipin synthase catalyzes the synthesis of cardiolipin by transferring a phosphatidyl group from a second CDP-diacylglycerol to PG. It requires a divalent metal cation cofactor.

Proteins
Phosphatidate cytidylyltransferase (CdsA-RA, B6IDT4); BcDNA.GH07066 (mino, Q9Y137); 1-acyl-sn-glycerol-3-phosphate acyltransferase (Agpat1, Q9VYJ4); Glycerol-3-phosphate dehydrogenase [NAD(+)], cytoplasmic (Gpdh, Q9VML0); CDP-diacylglycerol--glycerol-3-phosphate 3-phosphatidyltransferase (PL D, Q9VE36); Phosphatidylglycerophosphatase and protein-tyrosine phosphatase 1 (PTPMT1, Q9VCI6); Probable cardiolipin synthase (CMP-forming) (CLS, Q9VBN4)

Metabolites
CDP-DG(15:0/18:2(9Z,12Z)); CDP-DG(20:4(8Z,11Z,14Z,17Z)/22:0); CL(15:0/18:2(9Z,12Z)/20:4(8Z,11Z,14Z,17Z)/22:0); Coenzyme A; Cytidine monophosphate; Cytidine triphosphate; Dihydroxyacetone phosphate; Glycerol 3-phosphate; Hydrogen Ion; LPA(15:0/0:0); Linoleoyl-CoA; NAD; NADH; PA(15:0/18:2(9Z,12Z)); PG(15:0/18:2(9Z,12Z)); PGP(15:0/18:2(9Z,12Z)); Pentadecanoyl-CoA; Phosphate; Pyrophosphate; Water

Steps
1. NADH + Dihydroxyacetone phosphate + Hydrogen Ion => NAD + Glycerol 3-phosphate; catalyst: Glycerol-3-phosphate dehydrogenase [NAD(+)], cytoplasmic (Gpdh)
2. Pentadecanoyl-CoA + Glycerol 3-phosphate => Coenzyme A + LPA(15:0/0:0); catalyst: BcDNA.GH07066 (mino)
3. Linoleoyl-CoA + LPA(15:0/0:0) => Coenzyme A + PA(15:0/18:2(9Z,12Z)); catalyst: 1-acyl-sn-glycerol-3-phosphate acyltransferase (Agpat1)
4. Transport: PA(15:0/18:2(9Z,12Z)) [Mitochondrial Outer Membrane] => PA(15:0/18:2(9Z,12Z)) [Mitochondrial Inner Membrane]
5. PA(15:0/18:2(9Z,12Z)) + Cytidine triphosphate => CDP-DG(15:0/18:2(9Z,12Z)) + Pyrophosphate; catalyst: Phosphatidate cytidylyltransferase (CdsA-RA); EC 2.7.7.41
6. CDP-DG(15:0/18:2(9Z,12Z)) + Glycerol 3-phosphate => Cytidine monophosphate + PGP(15:0/18:2(9Z,12Z)); catalyst: CDP-diacylglycerol--glycerol-3-phosphate 3-phosphatidyltransferase (PL D); EC 2.7.8.5
7. Water + PGP(15:0/18:2(9Z,12Z)) => PG(15:0/18:2(9Z,12Z)) + Phosphate; catalyst: Phosphatidylglycerophosphatase and protein-tyrosine phosphatase 1 (PTPMT1)
8. CDP-DG(20:4(8Z,11Z,14Z,17Z)/22:0) + PG(15:0/18:2(9Z,12Z)) => Cytidine monophosphate + CL(15:0/18:2(9Z,12Z)/20:4(8Z,11Z,14Z,17Z)/22:0); catalyst: Probable cardiolipin synthase (CMP-forming) (CLS)

Linked pathways
Glycolysis via Dihydroxyacetone phosphate

References
PMID 21676256, PMID 22409430, PMID 21985965, PMID 10731132, PMID 12537568, PMID 12537572